Valine, leucine, and isoleucine metabolism in an organism or community that the file does not name
Subsystem of SRR9275155.asm1 (Gibbons-Lab/2021_microbiome_course_data), a genome-scale metabolic model of an organism or community that the file does not name. It holds 22 reactions and 18 genes.
The model file names no subsystems; reactions are grouped by the subsystem or pathway that their identifiers have in BiGG, VMH, KEGG or MetaCyc, so a group may be only a fragment of its pathway.

1. 3-hydroxyisobutyryl-CoA hydrolase (3HBCOAHL), EC 3.1.2.4
   (S)-3-Hydroxyisobutyryl-CoA + H2O => 3-Hydroxy-2-methylpropanoate + Coenzyme A + H+  (cytosol)

2. Acetolactate synthase (ACLS), EC 2.2.1.6
   H+ + 2 Pyruvate => (S)-2-Acetolactate + CO2  (cytosol)
   Genes: k141_154_59 or k141_69_30 or k141_74_6 or (k141_154_59 and k141_74_6)

3. Ketol-acid reductoisomerase (2,3-dihydroxy-3-methylbutanoate) (KARA1), EC 1.1.1.383, 1.1.1.86
   (R)-2,3-Dihydroxy-3-methylbutanoate + Nicotinamide adenine dinucleotide phosphate <=> (S)-2-Acetolactate + H+ + Nicotinamide adenine dinucleotide phosphate - reduced  (cytosol)
   Genes: k141_74_3

4. Acyl CoA dehydrogenase  isobutyryl CoA (ACOADH2), EC 1.3.99.2
   2 Isobutyryl-CoA + O2 => 2 2-Methylprop-2-enoyl-CoA + 2 H2O  (cytosol)

5. Dihydroxy-acid dehydratase (2,3-dihydroxy-3-methylbutanoate) (DHAD1), EC 4.2.1.9
   (R)-2,3-Dihydroxy-3-methylbutanoate => 3-Methyl-2-oxobutanoate + H2O  (cytosol)
   Genes: k141_74_7

6. 2-isopropylmalate synthase (IPPS), EC 2.3.3.13
   3-Methyl-2-oxobutanoate + Acetyl-CoA + H2O => 3-Carboxy-3-hydroxy-4-methylpentanoate + Coenzyme A + H+  (cytosol)
   Genes: k141_137_1 or k141_137_4

7. 2-isopropylmalate hydratase (IPPMIb), EC 4.2.1.33
   2-Isopropylmaleate + H2O <=> 3-Carboxy-3-hydroxy-4-methylpentanoate  (cytosol)
   Genes: k141_137_2 or k141_137_3 or (k141_137_2 and k141_137_3)

8. Valine transaminase (VALTA), EC 2.6.1.42, 2.6.1.6
   2-Oxoglutarate + L-Valine <=> 3-Methyl-2-oxobutanoate + L-Glutamate  (cytosol)
   Genes: k141_21_2 or k141_46_25

9. Isoleucine transaminase (ILETA), EC 2.6.1.42
   2-Oxoglutarate + L-Isoleucine <=> (S)-3-Methyl-2-oxopentanoate + L-Glutamate  (cytosol)
   Genes: k141_46_25

10. Leucine transaminase (LEUTA), EC 2.6.1.42, 2.6.1.6, 2.6.1.67
   2-Oxoglutarate + L-Leucine <=> 4-Methyl-2-oxopentanoate + L-Glutamate  (cytosol)
   Genes: k141_46_25

11. IBHH
   2 methylbutyraldehyde + Nicotinamide adenine dinucleotide - reduced <=> H+ + Isobutanol + Nicotinamide adenine dinucleotide  (cytosol)
   Genes: k141_92_26

12. 3-isopropylmalate dehydrogenase (IPMD), EC 1.1.1.85
   3-Carboxy-2-hydroxy-4-methylpentanoate + Nicotinamide adenine dinucleotide => 3-Carboxy-4-methyl-2-oxopentanoate + H+ + Nicotinamide adenine dinucleotide - reduced  (cytosol)
   Genes: k141_137_5 or k141_73_30

13. 2-Oxo-4-methyl-3-carboxypentanoate decarboxylation (OMCDC), EC 1.1.1.85
   3-Carboxy-4-methyl-2-oxopentanoate + H+ => 4-Methyl-2-oxopentanoate + CO2  (cytosol)
   Genes: k141_137_5 or k141_73_30 (can also be spontaneous)

14. 3-isopropylmalate dehydratase (IPPMIa), EC 4.2.1.33
   3-Carboxy-2-hydroxy-4-methylpentanoate <=> 2-Isopropylmaleate + H2O  (cytosol)
   Genes: k141_137_2 or k141_137_3 or (k141_137_2 and k141_137_3)

15. Isovaleryl CoA synthetase (IVCS)
   3-Methylbutanoic acid + ATP + Coenzyme A => AMP + Isovaleryl-CoA + Diphosphate  (cytosol)
   Genes: k141_139_47

16. MB2CFO
   Flavin adenine dinucleotide oxidized + 2-methylbutanoyl-CoA => Trans-2-Methylbut-2-enoyl-CoA + Flavin adenine dinucleotide reduced + 4 H+  (cytosol)
   Genes: k141_142_101

17. Methylmalonate semialdehyde dehydrogenase (MMSAD1), EC 1.2.1.27
   2-Methyl-3-oxopropanoate + Coenzyme A + Nicotinamide adenine dinucleotide => CO2 + Nicotinamide adenine dinucleotide - reduced + Propanoyl-CoA  (cytosol)
   Genes: k141_129_31

18. L-threonine deaminase (THRD_L), EC 4.3.1.19
   L-Threonine => 2-Oxobutanoate + Ammonium  (cytosol)
   Genes: k141_123_91 or k141_69_30 or k141_74_6

19. 2-aceto-2-hydroxybutanoate synthase (ACHBS), EC 2.2.1.6
   2-Oxobutanoate + H+ + Pyruvate => (S)-2-Aceto-2-hydroxybutanoate + CO2  (cytosol)
   Genes: k141_154_59 or k141_74_6 or (k141_154_59 and k141_74_6)

20. Ketol-acid reductoisomerase (2-Acetolactate) (KARA2), EC 1.1.1.86
   (S)-2-Aceto-2-hydroxybutanoate + H+ + Nicotinamide adenine dinucleotide phosphate - reduced <=> (R)-2,3-Dihydroxy-3-methylpentanoate + Nicotinamide adenine dinucleotide phosphate  (cytosol)
   Genes: k141_74_3

21. Dihydroxy-acid dehydratase (2,3-dihydroxy-3-methylpentanoate) (DHAD2), EC 4.2.1.9
   (R)-2,3-Dihydroxy-3-methylpentanoate => (S)-3-Methyl-2-oxopentanoate + H2O  (cytosol)
   Genes: k141_74_7

22. Isoleucine biosynthesi step i (ilvg)
   2-Oxobutanoate + Hydroxy ethyl Thiamin diphosphate => (S)-2-Aceto-2-hydroxybutanoate + Thiamine diphosphate  (cytosol)
   Genes: k141_74_6

Genes: k141_154_59, k141_74_6, k141_69_30, k141_74_7, k141_92_26, k141_46_25, k141_137_5, k141_73_30, k141_137_2, k141_137_3, k141_137_1, k141_137_4, k141_139_47, k141_74_3, k141_142_101, k141_129_31, k141_123_91, k141_21_2